One subsystem of AGORA2 Salmonella enterica subsp enterica serovar Dublin str HWS51, a genome-scale metabolic model of Salmonella enterica subsp enterica serovar Dublin str HWS51, version 2.01: 430 reactions (part 2 of 2).

214. glycerol-3-phosphate transport in via proton symport irreversible, periplasmatic
   Glycerol 3-phosphate [periplasm] + proton [periplasm] => Glycerol 3-phosphate [cytosol] + proton [cytosol]

215. Gly-Cys diffusion extracellular to periplasm
   Gly-Cys [extracellular space] <=> Gly-Cys [periplasm]

216. Gly-Cys ABC transporter, periplasmatic
   ATP [cytosol] + Gly-Cys [periplasm] + Water [cytosol] => ADP [cytosol] + Gly-Cys [cytosol] + proton [cytosol] + hydrogenphosphate [cytosol]

217. Glycerol diffusion extracellular to periplasm
   Glycerol [extracellular space] <=> Glycerol [periplasm]

218. Glycerol Transport via Channel, periplasmatic
   Glycerol [cytosol] <=> Glycerol [periplasm]

219. Glycyl-L-glutamine diffusion extracellular to periplasm
   Glycyl-L-glutamine [extracellular space] <=> Glycyl-L-glutamine [periplasm]

220. Glycyl-L-glutamine transport via ABC system, periplasmatic
   ATP [cytosol] + Glycyl-L-glutamine [periplasm] + Water [cytosol] => ADP [cytosol] + Glycyl-L-glutamine [cytosol] + proton [cytosol] + hydrogenphosphate [cytosol]

221. Glycyl-L-glutamate diffusion extracellular to periplasm
   Glycyl-L-glutamate [extracellular space] <=> Glycyl-L-glutamate [periplasm]

222. Glycyl-L-glutamate transport via ABC system, periplasmatic
   ATP [cytosol] + Glycyl-L-glutamate [periplasm] + Water [cytosol] => ADP [cytosol] + Glycyl-L-glutamate [cytosol] + proton [cytosol] + hydrogenphosphate [cytosol]

223. Glycylleucine diffusion extracellular to periplasm
   Glycylleucine [extracellular space] <=> Glycylleucine [periplasm]

224. Transport of Glycylleucine by the Apical Pept1 Amino Acid Transporters, periplasmatic
   Glycylleucine [periplasm] + proton [periplasm] => Glycylleucine [cytosol] + proton [cytosol]

225. Glycyl-L-methionine diffusion extracellular to periplasm
   Glycyl-L-methionine [extracellular space] <=> Glycyl-L-methionine [periplasm]

226. Glycyl-L-methionine transport via ABC system, periplasmatic
   ATP [cytosol] + Glycyl-L-methionine [periplasm] + Water [cytosol] => ADP [cytosol] + Glycyl-L-methionine [cytosol] + proton [cytosol] + hydrogenphosphate [cytosol]

227. Glycylphenylalanine diffusion extracellular to periplasm
   Glycylphenylalanine [extracellular space] <=> Glycylphenylalanine [periplasm]

228. Glycyl-L-phenylalanine transport via ABC system, periplasmatic
   ATP [cytosol] + Glycylphenylalanine [periplasm] + Water [cytosol] => ADP [cytosol] + Glycylphenylalanine [cytosol] + proton [cytosol] + hydrogenphosphate [cytosol]

229. Glycylproline diffusion extracellular to periplasm
   Glycylproline [extracellular space] <=> Glycylproline [periplasm]

230. Glycyl-L-proline transport via ABC system, periplasmatic
   ATP [cytosol] + Glycylproline [periplasm] + Water [cytosol] => ADP [cytosol] + Glycylproline [cytosol] + proton [cytosol] + hydrogenphosphate [cytosol]

231. Glycyl-L-tyrosine diffusion extracellular to periplasm
   Glycyl-L-tyrosine [extracellular space] <=> Glycyl-L-tyrosine [periplasm]

232. Glycyl-L-tyrosine transport via ABC system, periplasmatic
   ATP [cytosol] + Glycyl-L-tyrosine [periplasm] + Water [cytosol] => ADP [cytosol] + Glycyl-L-tyrosine [cytosol] + proton [cytosol] + hydrogenphosphate [cytosol]

233. Glycine diffusion extracellular to periplasm
   Glycine [extracellular space] <=> Glycine [periplasm]

234. Glycine Reversible Transport via Proton Symport, periplasmatic
   Glycine [periplasm] + proton [periplasm] <=> Glycine [cytosol] + proton [cytosol]

235. Guanosine diffusion extracellular to periplasm
   Guanosine [extracellular space] <=> Guanosine [periplasm]

236. Guanosine Transport in via Proton Symport Reversible, periplasmatic
   Guanosine [periplasm] + proton [periplasm] <=> Guanosine [cytosol] + proton [cytosol]

237. Water diffusion extracellular to periplasm
   Water [extracellular space] <=> Water [periplasm]

238. H2O Transport via Diffusion, periplasmatic
   Water [periplasm] <=> Water [cytosol]

239. Hydrogen sulfide diffusion extracellular to periplasm
   Hydrogen sulfide [extracellular space] <=> Hydrogen sulfide [periplasm]

240. h2s transport (diffusion), periplasmatic
   Hydrogen sulfide [periplasm] <=> Hydrogen sulfide [cytosol]

241. Hexadecanoate (n-C16:0) diffusion extracellular to periplasm
   Hexadecanoate (n-C16:0) [extracellular space] <=> Hexadecanoate (n-C16:0) [periplasm]

242. Hexadecanoate transport via proton symport, periplasmatic
   proton [periplasm] + Hexadecanoate (n-C16:0) [periplasm] => proton [cytosol] + Hexadecanoate (n-C16:0) [cytosol]

243. Mercury (Hg+2) ABC transporter, periplasmatic
   ATP [cytosol] + Water [cytosol] + Hg2+ [cytosol] => ADP [cytosol] + proton [cytosol] + Hg2+ [periplasm] + hydrogenphosphate [cytosol]

244. Hg2+ diffusion extracellular to periplasm
   Hg2+ [extracellular space] <=> Hg2+ [periplasm]

245. L-histidine diffusion extracellular to periplasm
   L-histidine [extracellular space] <=> L-histidine [periplasm]

246. Transport of L-Histidine by Y+ Transporter, periplasmatic
   L-histidine [cytosol] <=> L-histidine [periplasm]

247. L-histidine transport via ABC system, periplasmatic, EC 3.6.3.21
   ATP [cytosol] + Water [cytosol] + L-histidine [periplasm] => ADP [cytosol] + proton [cytosol] + L-histidine [cytosol] + hydrogenphosphate [cytosol]

248. L histidine transport in via proton symport, periplasmatic
   proton [periplasm] + L-histidine [periplasm] => proton [cytosol] + L-histidine [cytosol]

249. Hypoxanthine diffusion extracellular to periplasm
   Hypoxanthine [extracellular space] <=> Hypoxanthine [periplasm]

250. Hypoxanthine transport irreversible, periplasmatic
   Hypoxanthine [periplasm] => Hypoxanthine [cytosol]

251. proton diffusion extracellular to periplasm
   proton [extracellular space] <=> proton [periplasm]

252. L-Idonate diffusion extracellular to periplasm
   L-Idonate [extracellular space] <=> L-Idonate [periplasm]

253. L-idonate transport via proton symport, reversible, periplasmatic, EC 3.6.3
   proton [periplasm] + L-Idonate [periplasm] <=> proton [cytosol] + L-Idonate [cytosol]

254. L-isoleucine diffusion extracellular to periplasm
   L-isoleucine [extracellular space] <=> L-isoleucine [periplasm]

255. L-isoleucine transport via ABC system, periplasmatic
   ATP [cytosol] + Water [cytosol] + L-isoleucine [periplasm] => ADP [cytosol] + proton [cytosol] + L-isoleucine [cytosol] + hydrogenphosphate [cytosol]

256. L-isoleucine reversible transport via proton symport, periplasmatic
   proton [periplasm] + L-isoleucine [periplasm] <=> proton [cytosol] + L-isoleucine [cytosol]

257. Transport of L-Isoleucine  via Sodium Symport, periplasmatic
   L-isoleucine [periplasm] + Sodium [periplasm] => L-isoleucine [cytosol] + Sodium [cytosol]

258. Inosine diffusion extracellular to periplasm
   Inosine [extracellular space] <=> Inosine [periplasm]

259. Inosine Transport in via Proton Symport, Reversible, periplasmatic
   proton [periplasm] + Inosine [periplasm] <=> proton [cytosol] + Inosine [cytosol]

260. Isoniazid diffusion extracellular to periplasm
   Isoniazid [extracellular space] <=> Isoniazid [periplasm]

261. Isoniazid permease, periplasmatic
   Isoniazid [periplasm] <=> Isoniazid [cytosol]

262. potassium diffusion extracellular to periplasm
   potassium [extracellular space] <=> potassium [periplasm]

263. potassium transport via uniport reversible (facilitated diffusion), periplasmatic
   potassium [periplasm] <=> potassium [cytosol]

264. potassium proton antiporter irreversible, periplasmatic
   proton [periplasm] + potassium [cytosol] => proton [cytosol] + potassium [periplasm]

265. D-lactate diffusion extracellular to periplasm
   D-lactate [extracellular space] <=> D-lactate [periplasm]

266. D-Lactate Transport via Proton Symport, periplasmatic
   proton [periplasm] + D-lactate [periplasm] <=> proton [cytosol] + D-lactate [cytosol]

267. L-lactate diffusion extracellular to periplasm
   L-lactate [extracellular space] <=> L-lactate [periplasm]

268. L-Lactate Reversible Transport via Proton Symport, periplasmatic
   proton [periplasm] + L-lactate [periplasm] <=> proton [cytosol] + L-lactate [cytosol]

269. L-leucine diffusion extracellular to periplasm
   L-leucine [extracellular space] <=> L-leucine [periplasm]

270. L-leucine transport via ABC system, periplasmatic
   ATP [cytosol] + Water [cytosol] + L-leucine [periplasm] => ADP [cytosol] + proton [cytosol] + L-leucine [cytosol] + hydrogenphosphate [cytosol]

271. L-leucine reversible transport via proton symport, periplasmatic
   proton [periplasm] + L-leucine [periplasm] <=> proton [cytosol] + L-leucine [cytosol]

272. Transport of L-Leucine via Sodium Symport, periplasmatic
   L-leucine [periplasm] + Sodium [periplasm] => L-leucine [cytosol] + Sodium [cytosol]

273. Maltohexaose diffusion extracellular to periplasm
   Maltohexaose [extracellular space] <=> Maltohexaose [periplasm]

274. maltohexaose transport via ABC system, periplasmatic
   ATP [cytosol] + Water [cytosol] + Maltohexaose [periplasm] => ADP [cytosol] + proton [cytosol] + Maltohexaose [cytosol] + hydrogenphosphate [cytosol]

275. maltotriose diffusion extracellular to periplasm
   maltotriose [extracellular space] <=> maltotriose [periplasm]

276. Maltotriose transport via ABC system, periplasmatic, EC 3.6.3
   ATP [cytosol] + Water [cytosol] + maltotriose [periplasm] => ADP [cytosol] + proton [cytosol] + maltotriose [cytosol] + hydrogenphosphate [cytosol]

277. Maltose diffusion extracellular to periplasm
   Maltose [extracellular space] <=> Maltose [periplasm]

278. maltose transport via ABC system, periplasmatic, EC 3.6.3.19
   ATP [cytosol] + Water [cytosol] + Maltose [periplasm] => ADP [cytosol] + proton [cytosol] + Maltose [cytosol] + hydrogenphosphate [cytosol]

279. maltose transport via PEP:Pyr PTS, periplasmatic
   Maltose [periplasm] + Phosphoenolpyruvate [cytosol] => Maltose 6-phosphate [cytosol] + Pyruvate [cytosol]

280. (S)-malate(2-) diffusion extracellular to periplasm
   L-malate [extracellular space] <=> L-malate [periplasm]

281. na1[c]/malate symporter, periplasmatic
   L-malate [periplasm] + Sodium [periplasm] <=> L-malate [cytosol] + Sodium [cytosol]

282. L-malate reversible transport via proton symport, periplasmatic
   proton [periplasm] + L-malate [periplasm] <=> proton [cytosol] + L-malate [cytosol]

283. Malate transport via proton symport (2 H), periplasmatic
   2 proton [periplasm] + L-malate [periplasm] => 2 proton [cytosol] + L-malate [cytosol]

284. D-Mannose 6-phosphate diffusion extracellular to periplasm
   D-Mannose 6-phosphate [extracellular space] <=> D-Mannose 6-phosphate [periplasm]

285. Mannose-6-phosphate transport via phosphate antiport, periplasmatic
   D-Mannose 6-phosphate [periplasm] + 2 hydrogenphosphate [cytosol] => D-Mannose 6-phosphate [cytosol] + 2 hydrogenphosphate [periplasm]

286. mannotriose (beta-1,4) diffusion extracellular to periplasm
   mannotriose (beta-1,4) [extracellular space] <=> mannotriose (beta-1,4) [periplasm]

287. mannotriose transport via ABC transporter, periplasmatic
   ATP [cytosol] + Water [cytosol] + mannotriose (beta-1,4) [periplasm] => ADP [cytosol] + proton [cytosol] + mannotriose (beta-1,4) [cytosol] + hydrogenphosphate [cytosol]

288. D-Mannose diffusion extracellular to periplasm
   D-Mannose [extracellular space] <=> D-Mannose [periplasm]

289. mannose transport via ABC transporter, periplasmatic
   ATP [cytosol] + Water [cytosol] + D-Mannose [periplasm] => ADP [cytosol] + proton [cytosol] + D-Mannose [cytosol] + hydrogenphosphate [cytosol]

290. D-mannose transport via PEP:Pyr PTS, periplasmatic
   D-Mannose [periplasm] + Phosphoenolpyruvate [cytosol] => D-Mannose 6-phosphate [cytosol] + Pyruvate [cytosol]

291. Melibiose diffusion extracellular to periplasm
   Melibiose [extracellular space] <=> Melibiose [periplasm]

292. melibiose transport via ABC system (import), periplasmatic
   ATP [cytosol] + Water [cytosol] + Melibiose [periplasm] => ADP [cytosol] + proton [cytosol] + Melibiose [cytosol] + hydrogenphosphate [cytosol]

293. Melibiose transport in via symport, reversible, periplasmatic
   proton [periplasm] + Melibiose [periplasm] <=> proton [cytosol] + Melibiose [cytosol]

294. methanol diffusion extracellular to periplasm
   methanol [extracellular space] <=> methanol [periplasm]

295. Methanol Diffusion, periplasmatic
   methanol [periplasm] <=> methanol [cytosol]

296. L-methionyl-L-alanine diffusion extracellular to periplasm
   L-methionyl-L-alanine [extracellular space] <=> L-methionyl-L-alanine [periplasm]

297. L-methionyl-L-alanine transport via ABC system, periplasmatic
   ATP [cytosol] + Water [cytosol] + L-methionyl-L-alanine [periplasm] => ADP [cytosol] + proton [cytosol] + L-methionyl-L-alanine [cytosol] + hydrogenphosphate [cytosol]

298. L-methionine-R-sulfoxide diffusion extracellular to periplasm
   L-methionine-R-sulfoxide [extracellular space] <=> L-methionine-R-sulfoxide [periplasm]

299. L-methionine R-oxide transport via ABC system, periplasmatic
   ATP [cytosol] + Water [cytosol] + L-methionine-R-sulfoxide [periplasm] => ADP [cytosol] + proton [cytosol] + L-methionine-R-sulfoxide [cytosol] + hydrogenphosphate [cytosol]

300. L-Methionine Sulfoxide diffusion extracellular to periplasm
   L-Methionine Sulfoxide [extracellular space] <=> L-Methionine Sulfoxide [periplasm]

301. L-methionine S-oxide transport via ABC system, periplasmatic
   ATP [cytosol] + Water [cytosol] + L-Methionine Sulfoxide [periplasm] => ADP [cytosol] + proton [cytosol] + L-Methionine Sulfoxide [cytosol] + hydrogenphosphate [cytosol]

302. D-Methionine diffusion extracellular to periplasm
   D-Methionine [extracellular space] <=> D-Methionine [periplasm]

303. D-methionine transport via ABC system, periplasmatic
   ATP [cytosol] + Water [cytosol] + D-Methionine [periplasm] => ADP [cytosol] + proton [cytosol] + D-Methionine [cytosol] + hydrogenphosphate [cytosol]

304. L-methionine diffusion extracellular to periplasm
   L-methionine [extracellular space] <=> L-methionine [periplasm]

305. L-methionine transport via ABC system, periplasmatic
   ATP [cytosol] + Water [cytosol] + L-methionine [periplasm] => ADP [cytosol] + proton [cytosol] + L-methionine [cytosol] + hydrogenphosphate [cytosol]

306. magnesium diffusion extracellular to periplasm
   magnesium [extracellular space] <=> magnesium [periplasm]

307. magnesium transport via ABC system, periplasmatic
   ATP [cytosol] + Water [cytosol] + magnesium [periplasm] => ADP [cytosol] + proton [cytosol] + magnesium [cytosol] + hydrogenphosphate [cytosol]

308. magnesium transport in/out via permease (no H+), periplasmatic
   magnesium [cytosol] <=> magnesium [periplasm]

309. Menaquinone Secretion/ Uptake (Menaquinone 8), periplasmatic
   Menaquinone 8 [cytosol] <=> Menaquinone 8 [periplasm]

310. Menaquinone 8 diffusion extracellular to periplasm
   Menaquinone 8 [extracellular space] <=> Menaquinone 8 [periplasm]

311. Mn2+ diffusion extracellular to periplasm
   Mn2+ [extracellular space] <=> Mn2+ [periplasm]

312. manganese transport via ABC system, periplasmatic
   ATP [cytosol] + Water [cytosol] + Mn2+ [periplasm] => ADP [cytosol] + proton [cytosol] + Mn2+ [cytosol] + hydrogenphosphate [cytosol]

313. manganese transport in via proton symport, periplasmatic
   proton [periplasm] + Mn2+ [periplasm] => proton [cytosol] + Mn2+ [cytosol]

314. D-Mannitol diffusion extracellular to periplasm
   D-Mannitol [extracellular space] <=> D-Mannitol [periplasm]

315. mannitol transport via PEP:Pyr PTS, periplasmatic
   D-Mannitol [periplasm] + Phosphoenolpyruvate [cytosol] => D-Mannitol 1-phosphate [cytosol] + Pyruvate [cytosol]

316. Sodium diffusion extracellular to periplasm
   Sodium [extracellular space] <=> Sodium [periplasm]

317. sodium transport out via proton antiport, periplasmatic
   proton [periplasm] + Sodium [cytosol] => proton [cytosol] + Sodium [periplasm]

318. Nitrosochloramphenicol diffusion extracellular to periplasm
   Nitrosochloramphenicol [extracellular space] <=> Nitrosochloramphenicol [periplasm]

319. Transport of Ammonium ion, periplasmatic
   Ammonium [periplasm] <=> Ammonium [cytosol]

320. Ammonium diffusion extracellular to periplasm
   Ammonium [extracellular space] <=> Ammonium [periplasm]

321. nickel diffusion extracellular to periplasm
   nickel [extracellular space] <=> nickel [periplasm]

322. nickel transport via ABC system, periplasmatic
   ATP [cytosol] + Water [cytosol] + nickel [periplasm] => ADP [cytosol] + proton [cytosol] + nickel [cytosol] + hydrogenphosphate [cytosol]

323. NMN diffusion extracellular to periplasm
   NMN [extracellular space] <=> NMN [periplasm]

324. NMN permease, periplasmatic
   NMN [periplasm] => NMN [cytosol]

325. Nitrite diffusion extracellular to periplasm
   Nitrite [extracellular space] <=> Nitrite [periplasm]

326. nitrite transport in via proton symport, irreversible, periplasmatic
   proton [periplasm] + Nitrite [periplasm] => proton [cytosol] + Nitrite [cytosol]

327. nitrate transport in via nitrite antiport, periplasmatic
   Nitrite [cytosol] + Nitrate [periplasm] => Nitrite [periplasm] + Nitrate [cytosol]

328. Nitrate diffusion extracellular to periplasm
   Nitrate [extracellular space] <=> Nitrate [periplasm]

329. nitrate transport in via proton symport, periplasmatic
   proton [periplasm] + Nitrate [periplasm] => proton [cytosol] + Nitrate [cytosol]

330. Nitrazepam, Benzalin, Neozepam diffusion extracellular to periplasm
   Nitrazepam, Benzalin, Neozepam [extracellular space] <=> Nitrazepam, Benzalin, Neozepam [periplasm]

331. O2 transport in via diffusion, periplasmatic
   O2 [periplasm] => O2 [cytosol]

332. O2 diffusion extracellular to periplasm
   O2 [extracellular space] <=> O2 [periplasm]

333. Oxaloacetate diffusion extracellular to periplasm, EC 5.3.2.2
   Oxaloacetate [extracellular space] <=> Oxaloacetate [periplasm]

334. Oxaloacetate transport in via proton symport reversible, periplasmatic
   proton [periplasm] + Oxaloacetate [periplasm] <=> proton [cytosol] + Oxaloacetate [cytosol]

335. octadecanoate (n-C18:0) diffusion extracellular to periplasm
   octadecanoate (n-C18:0) [extracellular space] <=> octadecanoate (n-C18:0) [periplasm]

336. Octadecanoate transport via proton symport, periplasmatic
   proton [periplasm] + octadecanoate (n-C18:0) [periplasm] => proton [cytosol] + octadecanoate (n-C18:0) [cytosol]

337. Oxalate secretion by diffusion, periplasmatic
   oxalate(2-) [cytosol] => oxalate(2-) [periplasm]

338. oxalate(2-) diffusion extracellular to periplasm
   oxalate(2-) [extracellular space] <=> oxalate(2-) [periplasm]

339. Lead diffusion extracellular to periplasm
   Lead [extracellular space] <=> Lead [periplasm]

340. Lead (Pb+2) ABC transporter, periplasmatic
   ATP [cytosol] + Water [cytosol] + Lead [cytosol] => ADP [cytosol] + proton [cytosol] + Lead [periplasm] + hydrogenphosphate [cytosol]

341. p-Cresol diffusion extracellular to periplasm
   p-Cresol [extracellular space] <=> p-Cresol [periplasm]

342. p-cresol transport via proton symport, periplasmatic
   proton [periplasm] + p-Cresol [periplasm] <=> proton [cytosol] + p-Cresol [cytosol]

343. Protoheme diffusion extracellular to periplasm
   Protoheme [extracellular space] <=> Protoheme [periplasm]

344. Heme transport via ABC system, periplasmatic
   ATP [cytosol] + Water [cytosol] + Protoheme [periplasm] => ADP [cytosol] + proton [cytosol] + Protoheme [cytosol] + hydrogenphosphate [cytosol]

345. L-phenylalanine diffusion extracellular to periplasm
   L-phenylalanine [extracellular space] <=> L-phenylalanine [periplasm]

346. L-phenylalanine transport via proton symport, periplasmatic
   proton [periplasm] + L-phenylalanine [periplasm] => proton [cytosol] + L-phenylalanine [cytosol]

347. Transport of L-Phenylalanine  via Diffusion, periplasmatic
   L-phenylalanine [periplasm] <=> L-phenylalanine [cytosol]

348. Pimelate diffusion extracellular to periplasm
   Pimelate [extracellular space] <=> Pimelate [periplasm]

349. pimelate transport via diffusion, reversible, periplasmatic
   Pimelate [periplasm] <=> Pimelate [cytosol]

350. phosphate transport via ABC system, periplasmatic
   ATP [cytosol] + Water [cytosol] + hydrogenphosphate [periplasm] => ADP [cytosol] + proton [cytosol] + 2 hydrogenphosphate [cytosol]

351. PIt6b irreversible, periplasmatic
   proton [periplasm] + hydrogenphosphate [periplasm] => proton [cytosol] + hydrogenphosphate [cytosol]

352. PIt7ir, periplasmatic
   3 Sodium [periplasm] + hydrogenphosphate [periplasm] => 3 Sodium [cytosol] + hydrogenphosphate [cytosol]

353. hydrogenphosphate diffusion extracellular to periplasm
   hydrogenphosphate [extracellular space] <=> hydrogenphosphate [periplasm]

354. (R)-Pantothenate diffusion extracellular to periplasm
   (R)-Pantothenate [extracellular space] <=> (R)-Pantothenate [periplasm]

355. Pantothenate sodium symporter, periplasmatic
   Sodium [periplasm] + (R)-Pantothenate [periplasm] => Sodium [cytosol] + (R)-Pantothenate [cytosol]

356. Propionate transport via proton symport reversible, periplasmatic
   proton [cytosol] + Propionate [cytosol] <=> proton [periplasm] + Propionate [periplasm]

357. propionate diffusion extracellular to periplasm
   Propionate [extracellular space] <=> Propionate [periplasm]

358. Diphosphate export via proton symport, periplasmatic
   proton [cytosol] + Diphosphate [cytosol] => proton [periplasm] + Diphosphate [periplasm]

359. Diphosphate diffusion extracellular to periplasm
   Diphosphate [extracellular space] <=> Diphosphate [periplasm]

360. Phenylpropanoate diffusion extracellular to periplasm
   Phenylpropanoate [extracellular space] <=> Phenylpropanoate [periplasm]

361. 3-phenylpropionate transport via proton symport, reversible, periplasmatic
   proton [periplasm] + Phenylpropanoate [periplasm] <=> proton [cytosol] + Phenylpropanoate [cytosol]

362. L-proline diffusion extracellular to periplasm
   L-proline [extracellular space] <=> L-proline [periplasm]

363. Transport of Proline via Pat4, periplasmatic
   L-proline [periplasm] <=> L-proline [cytosol]

364. L-proline transport via ABC system, periplasmatic
   ATP [cytosol] + Water [cytosol] + L-proline [periplasm] => ADP [cytosol] + proton [cytosol] + hydrogenphosphate [cytosol] + L-proline [cytosol]

365. L proline transport in via proton symport, periplasmatic
   proton [periplasm] + L-proline [periplasm] => proton [cytosol] + L-proline [cytosol]

366. Na+/Proline-L Symporter, periplasmatic
   Sodium [periplasm] + L-proline [periplasm] => Sodium [cytosol] + L-proline [cytosol]

367. Putrescine diffusion extracellular to periplasm
   Putrescine [extracellular space] <=> Putrescine [periplasm]

368. Putrescine-ABC transport, periplasmatic, EC 3.6.3.31
   ATP [cytosol] + Water [cytosol] + Putrescine [periplasm] => ADP [cytosol] + proton [cytosol] + hydrogenphosphate [cytosol] + Putrescine [cytosol]

369. putrescine transport in via proton symport, periplasmatic
   proton [periplasm] + Putrescine [periplasm] => proton [cytosol] + Putrescine [cytosol]

370. pyruvate diffusion extracellular to periplasm
   Pyruvate [extracellular space] <=> Pyruvate [periplasm]

371. Ubiquinone-8 diffusion extracellular to periplasm
   Ubiquinone-8 [extracellular space] <=> Ubiquinone-8 [periplasm]

372. D-ribose diffusion extracellular to periplasm
   D-ribose [extracellular space] <=> D-ribose [periplasm]

373. D-ribose transport via ABC system, periplasmatic, EC 3.6.3.17
   ATP [cytosol] + Water [cytosol] + D-ribose [periplasm] => ADP [cytosol] + proton [cytosol] + hydrogenphosphate [cytosol] + D-ribose [cytosol]

374. D-ribose transport out via ABC system, periplasmatic
   ATP [cytosol] + Water [cytosol] + D-ribose [cytosol] => ADP [cytosol] + proton [cytosol] + hydrogenphosphate [cytosol] + D-ribose [periplasm]

375. L-Rhamnose diffusion extracellular to periplasm
   L-Rhamnose [extracellular space] <=> L-Rhamnose [periplasm]

376. L-rhamnose transport via proton symport, periplasmatic
   proton [periplasm] + L-Rhamnose [periplasm] <=> proton [cytosol] + L-Rhamnose [cytosol]

377. Salicin diffusion extracellular to periplasm
   Salicin [extracellular space] <=> Salicin [periplasm]

378. salicin transport via PEP:Pyr PTS, periplasmatic
   Phosphoenolpyruvate [cytosol] + Salicin [periplasm] => Pyruvate [cytosol] + Salicin 6-phosphate [cytosol]

379. D-glucitol diffusion extracellular to periplasm
   D-glucitol [extracellular space] <=> D-glucitol [periplasm]

380. D sorbitol transport via PEPPyr PTS, periplasmatic
   Phosphoenolpyruvate [cytosol] + D-glucitol [periplasm] => Pyruvate [cytosol] + D-Sorbitol 6-phosphate [cytosol]

381. D sorbitol transport in via proton symport, periplasmatic
   proton [periplasm] + D-glucitol [periplasm] <=> proton [cytosol] + D-glucitol [cytosol]

382. selenite diffusion extracellular to periplasm
   selenite [extracellular space] <=> selenite [periplasm]

383. selenate diffusion extracellular to periplasm
   selenate [extracellular space] <=> selenate [periplasm]

384. D-serine diffusion extracellular to periplasm
   D-serine [extracellular space] <=> D-serine [periplasm]

385. d_Serine transport via proton symport, periplasmatic
   proton [periplasm] + D-serine [periplasm] <=> proton [cytosol] + D-serine [cytosol]

386. L-serine diffusion extracellular to periplasm
   L-serine [extracellular space] <=> L-serine [periplasm]

387. Major Facilitator (Mfs) Tcdb:2.A.18.8.1, periplasmatic
   proton [periplasm] + L-serine [periplasm] => proton [cytosol] + L-serine [cytosol]

388. Major Facilitator (Mfs) Tcdb:2.A.1.44.1, periplasmatic
   L-serine [periplasm] <=> L-serine [cytosol]

389. Siroheme diffusion extracellular to periplasm
   Siroheme [extracellular space] <=> Siroheme [periplasm]

390. Siroheme transport via ABC system, periplasmatic
   ATP [cytosol] + Water [cytosol] + Siroheme [periplasm] => ADP [cytosol] + proton [cytosol] + hydrogenphosphate [cytosol] + Siroheme [cytosol]

391. sulfate diffusion extracellular to periplasm
   sulfate [extracellular space] <=> sulfate [periplasm]

392. sulfate transport via ABC system, periplasmatic, EC 3.6.3.25
   ATP [cytosol] + Water [cytosol] + sulfate [periplasm] => ADP [cytosol] + proton [cytosol] + hydrogenphosphate [cytosol] + sulfate [cytosol]

393. Spermidine diffusion extracellular to periplasm
   Spermidine [extracellular space] <=> Spermidine [periplasm]

394. spermidine transport via ABC system, periplasmatic, EC 3.6.3.31
   ATP [cytosol] + Water [cytosol] + Spermidine [periplasm] => ADP [cytosol] + proton [cytosol] + hydrogenphosphate [cytosol] + Spermidine [cytosol]

395. Sucrose diffusion extracellular to periplasm
   Sucrose [extracellular space] <=> Sucrose [periplasm]

396. sucrose transport via PEP:Pyr PTS, periplasmatic
   Phosphoenolpyruvate [cytosol] + Sucrose [periplasm] => Pyruvate [cytosol] + Sucrose 6-phosphate [cytosol]

397. Thiamin diffusion extracellular to periplasm
   Thiamin [extracellular space] <=> Thiamin [periplasm]

398. thiamine transport via ABC system, periplasmatic
   ATP [cytosol] + Water [cytosol] + Thiamin [periplasm] => ADP [cytosol] + proton [cytosol] + hydrogenphosphate [cytosol] + Thiamin [cytosol]

399. L-threonine diffusion extracellular to periplasm
   L-threonine [extracellular space] <=> L-threonine [periplasm]

400. L-threonine reversible transport via proton symport, periplasmatic
   proton [periplasm] + L-threonine [periplasm] <=> proton [cytosol] + L-threonine [cytosol]

401. Thymidine diffusion extracellular to periplasm
   Thymidine [extracellular space] <=> Thymidine [periplasm]

402. Thymidine Transport in via Proton Symport Reversible, periplasmatic
   proton [periplasm] + Thymidine [periplasm] <=> proton [cytosol] + Thymidine [cytosol]

403. Trimethylamine N-oxide diffusion extracellular to periplasm
   Trimethylamine N-oxide [extracellular space] <=> Trimethylamine N-oxide [periplasm]

404. trimethylamine diffusion extracellular to periplasm
   trimethylamine [extracellular space] <=> trimethylamine [periplasm]

405. Trehalose diffusion extracellular to periplasm
   Trehalose [extracellular space] <=> Trehalose [periplasm]

406. trehalose transport via PEP:Pyr PTS, periplasmatic, EC 2.7.1.69
   Phosphoenolpyruvate [cytosol] + Trehalose [periplasm] => Pyruvate [cytosol] + alpha,alpha-Trehalose 6-phosphate [cytosol]

407. L-tryptophan diffusion extracellular to periplasm
   L-tryptophan [extracellular space] <=> L-tryptophan [periplasm]

408. L-tryptophan reversible transport via proton symport, periplasmatic
   proton [periplasm] + L-tryptophan [periplasm] <=> proton [cytosol] + L-tryptophan [cytosol]

409. thiosulfate(2-) diffusion extracellular to periplasm
   thiosulfate(2-) [extracellular space] <=> thiosulfate(2-) [periplasm]

410. thiosulfate transport via ABC system, periplasmatic, EC 3.6.3.25
   ATP [cytosol] + Water [cytosol] + thiosulfate(2-) [periplasm] => ADP [cytosol] + proton [cytosol] + hydrogenphosphate [cytosol] + thiosulfate(2-) [cytosol]

411. tetradecanoate (n-C14:0) diffusion extracellular to periplasm
   tetradecanoate (n-C14:0) [extracellular space] <=> tetradecanoate (n-C14:0) [periplasm]

412. Tetradecanoate transport via proton symport, periplasmatic
   proton [periplasm] + tetradecanoate (n-C14:0) [periplasm] => proton [cytosol] + tetradecanoate (n-C14:0) [cytosol]

413. L-tyrosine diffusion extracellular to periplasm
   L-tyrosine [extracellular space] <=> L-tyrosine [periplasm]

414. L-tyrosine reversible transport via proton symport, periplasmatic
   proton [periplasm] + L-tyrosine [periplasm] <=> proton [cytosol] + L-tyrosine [cytosol]

415. uracil diffusion extracellular to periplasm
   uracil [extracellular space] <=> uracil [periplasm]

416. uracil transport in via proton symport, periplasmatic
   proton [periplasm] + uracil [periplasm] => proton [cytosol] + uracil [cytosol]

417. Uridine diffusion extracellular to periplasm
   Uridine [extracellular space] <=> Uridine [periplasm]

418. Uridine Transport in via Proton Symport Reversible, periplasmatic
   proton [periplasm] + Uridine [periplasm] <=> proton [cytosol] + Uridine [cytosol]

419. L-valine diffusion extracellular to periplasm
   L-valine [extracellular space] <=> L-valine [periplasm]

420. L-valine transport via ABC system, periplasmatic
   ATP [cytosol] + Water [cytosol] + L-valine [periplasm] => ADP [cytosol] + proton [cytosol] + hydrogenphosphate [cytosol] + L-valine [cytosol]

421. L-valine reversible transport via proton symport, periplasmatic
   proton [periplasm] + L-valine [periplasm] <=> proton [cytosol] + L-valine [cytosol]

422. L-Valine Transport in via Sodium Symport, periplasmatic
   Sodium [periplasm] + L-valine [periplasm] => Sodium [cytosol] + L-valine [cytosol]

423. Xanthine diffusion extracellular to periplasm
   Xanthine [extracellular space] <=> Xanthine [periplasm]

424. xanthine transport in via proton symport, periplasmatic
   proton [periplasm] + Xanthine [periplasm] => proton [cytosol] + Xanthine [cytosol]

425. xanthosine diffusion extracellular to periplasm
   xanthosine [extracellular space] <=> xanthosine [periplasm]

426. Xanthosine transport via proton symport (periplasm), periplasmatic
   proton [periplasm] + xanthosine [periplasm] <=> proton [cytosol] + xanthosine [cytosol]

427. aldehydo-D-xylose diffusion extracellular to periplasm
   aldehydo-D-xylose [extracellular space] <=> aldehydo-D-xylose [periplasm]

428. D-xylose transport via ABC system, periplasmatic
   ATP [cytosol] + Water [cytosol] + aldehydo-D-xylose [periplasm] => ADP [cytosol] + proton [cytosol] + hydrogenphosphate [cytosol] + aldehydo-D-xylose [cytosol]

429. Zinc diffusion extracellular to periplasm
   Zinc [extracellular space] <=> Zinc [periplasm]

430. zinc transport via ABC system, periplasmatic, EC 3.6.3.5
   ATP [cytosol] + Water [cytosol] + Zinc [periplasm] => ADP [cytosol] + proton [cytosol] + hydrogenphosphate [cytosol] + Zinc [cytosol]

Subsystem: Transport, periplasmatic